One subsystem of R_torques (behzadk/ParaGEM), a genome-scale metabolic model of an organism or community that the file does not name: 7 reactions and 10 genes.
The model file names no subsystems; reactions are grouped by the subsystem or pathway that their identifiers have in BiGG, VMH, KEGG or MetaCyc, so a group may be only a fragment of its pathway.

- L-Alanine ⇌ D-Alanine in the cytosol. Alanine racemase (EC 5.1.1.1), encoded by EDK23139_1.
- 2-Oxoglutarate + L-Alanine ⇌ L-Glutamate + Pyruvate in the cytosol. L-alanine transaminase (EC 2.6.1.2), encoded by EDK24123_1 or EDK25781_1.
- 2-Oxoglutarate + L-Aspartate ⇌ L-Glutamate + Oxaloacetate in the cytosol. Aspartate transaminase (EC 2.6.1.1), encoded by EDK25272_1 or EDK25781_1.
- 4-Phospho-L-aspartate + H+ + NADPH → L-Aspartate 4-semialdehyde + NADP+ + Phosphate in the cytosol. Aspartate semialdehyde dehydrogenase  irreversible (EC 1.2.1.11), encoded by EDK23990_1.
- L-Aspartate + ATP + L-Glutamine + H2O → AMP + L-Asparagine + L-Glutamate + H+ + Diphosphate in the cytosol. Asparagine synthase (glutamine-hydrolysing) (EC 6.3.5.4), encoded by EDK23245_1 or EDK25033_1 or EDK25267_1.
- L-Aspartate + ATP + Ammonium → AMP + L-Asparagine + H+ + Diphosphate in the cytosol. Asparagine synthetase (EC 6.3.1.1), encoded by EDK25146_1.
- L-Aspartate + H2O + O2 → Hydrogen peroxide + Ammonium + Oxaloacetate in the cytosol. L-aspartate oxidase (EC 1.4.3.2), encoded by EDK24380_1.

Subsystem: Alanine and Aspartate Metabolism